Glyoxylate and dicarboxylate metabolism in Escherichia coli P0304816 6
Subsystem of AGORA2 Escherichia coli P0304816 6, a genome-scale metabolic model of Escherichia coli P0304816 6, version 2.01. It holds 16 reactions and 24 genes.

1. Formate Dehydrogenase (FDH), EC 1.2.1.2
   Formate + Nicotinamide adenine dinucleotide => Carbon dioxide + Nicotinamide adenine dinucleotide - reduced  (cytosol)
   Genes: ECP03048166_RS10555 or (ECP03048166_RS10540 or ECP03048166_RS10545) or ECP03048166_RS10550 or ECP03048166_RS20925 or ECP03048166_RS23225 or ECP03048166_RS23215 or ECP03048166_RS23220 or ECP03048166_RS23235

2. Glyoxylate synthase, reversible (GLXS), EC 2.3.3.9
   Coenzyme A + proton + L-malate <=> Acetyl-CoA + glyoxylate + Water  (cytosol)
   Genes: 1116182.3.3638_45.peg or 1116182.3.4746_44.peg

3. glyoxalate carboligase (GLXCL), EC 4.1.1.47
   2 glyoxylate + proton => 2-Hydroxy-3-oxopropanoate + Carbon dioxide  (cytosol)
   Genes: ECP03048166_RS05090

4. hydroxypyruvate isomerase (HPYRI), EC 5.3.1.22
   3-hydroxypyruvate <=> 2-Hydroxy-3-oxopropanoate  (cytosol)
   Genes: ECP03048166_RS16820 or ECP03048166_RS05095

5. tartronate semialdehyde reductase irreversible (TRSAR)
   2-Hydroxy-3-oxopropanoate + proton + Nicotinamide adenine dinucleotide - reduced => D-glycerate + Nicotinamide adenine dinucleotide  (cytosol)
   Genes: ECP03048166_RS19070 or ECP03048166_RS05100

6. tartronate semialdehyde reductase, NADP (TRSARry), EC 1.1.1.60
   2-Hydroxy-3-oxopropanoate + proton + Nicotinamide adenine dinucleotide phosphate - reduced <=> D-glycerate + Nicotinamide adenine dinucleotide phosphate  (cytosol)
   Genes: ECP03048166_RS05100 or ECP03048166_RS19070

7. lacaldehyde reductase (S-propane-1,2-diol forming) (LCARS), EC 1.1.1.77
   proton + (S)-lactaldehyde + Nicotinamide adenine dinucleotide - reduced <=> (S)-propane-1,2-diol + Nicotinamide adenine dinucleotide  (cytosol)
   Genes: ECP03048166_RS17155

8. Phosphoglycolate Phosphatase (PGLYCP), EC 3.1.3.18
   2-phosphonatoglycolate(3-) + Water => glycolate + hydrogenphosphate  (cytosol)
   Genes: ECP03048166_RS20175

9. Glycolate oxidase (GLYCTO1), EC 1.1.3.15
   glycolate + O2 => glyoxylate + Hydrogen peroxide  (cytosol)
   Genes: ECP03048166_RS18305 and unknown gene

10. Glycolate oxidase (GLYCTO2), EC 1.1.3.15
   glycolate + Ubiquinone-8 => glyoxylate + Ubiquinol-8  (cytosol)
   Genes: ECP03048166_RS18305 and ECP03048166_RS18295 and ECP03048166_RS18300

11. Glycolate oxidase (GLYCTO3), EC 1.1.3.15
   glycolate + Menaquinone 8 => glyoxylate + Menaquinol 8  (cytosol)
   Genes: ECP03048166_RS18300 and ECP03048166_RS18295 and ECP03048166_RS18305

12. Glycolate oxidase (GLYCTO4), EC 1.1.3.15
   2-Demethylmenaquinone 8 + glycolate => 2-Demethylmenaquinol 8 + glyoxylate  (cytosol)
   Genes: ECP03048166_RS18300 and ECP03048166_RS18305 and ECP03048166_RS18295

13. (R,R)-tartrate carboxy-lyase (D-glycerate-forming), irreversible (TARCGLYLi)
   proton + L-tartrate => Carbon dioxide + D-glycerate  (cytosol)
   Genes: ECP03048166_RS12160 and ECP03048166_RS12160

14. L(+)-tartrate dehydratase (TARTD), EC 4.2.1.32
   L-tartrate => Water + Oxaloacetate  (cytosol)
   Genes: ECP03048166_RS18750 or ECP03048166_RS18745

15. tartrate dehydrogenase (TARTRDH), EC 1.1.1.93
   Nicotinamide adenine dinucleotide + L-tartrate <=> proton + Nicotinamide adenine dinucleotide - reduced + Oxaloglycolate  (cytosol)
   Genes: ECP03048166_RS12160 and ECP03048166_RS12160

16. meso-Tartaric acid:NAD+ oxidoreductase (TARTRDH2), EC 1.1.1.93
   Nicotinamide adenine dinucleotide + meso-Tartrate <=> proton + Nicotinamide adenine dinucleotide - reduced + Oxaloglycolate  (cytosol)
   Genes: ECP03048166_RS12160 and ECP03048166_RS12160

Genes: ECP03048166_RS10555, ECP03048166_RS10540, ECP03048166_RS10545, ECP03048166_RS10550, ECP03048166_RS20925, ECP03048166_RS23225, ECP03048166_RS23215, ECP03048166_RS23220, ECP03048166_RS23235, ECP03048166_RS05090, 1116182.3.3638_45.peg, 1116182.3.4746_44.peg, ECP03048166_RS18305, ECP03048166_RS18295, ECP03048166_RS18300, ECP03048166_RS16820, ECP03048166_RS05095, ECP03048166_RS17155, ECP03048166_RS20175, ECP03048166_RS12160, ECP03048166_RS18750, ECP03048166_RS18745, ECP03048166_RS19070, ECP03048166_RS05100